Pathway: Bacterial secretion system - Stutzerimonas stutzeri DSM 10701
KEGG pathway psj03070
Organism: Stutzerimonas stutzeri DSM 10701 (Prokaryotes > Bacteria > other Gammaproteobacteria > Stutzerimonas)
Genes are placed on KEGG's reference pathway by orthology. The organism may not use every step.
Class: Environmental Information Processing > Membrane transport

Genes
* PSJM300_02240: outer membrane efflux protein TolC [K12340]
* PSJM300_07040: general secretion pathway protein D [K02453]
* PSJM300_07045: secretion protein XcpP [K02452]
* PSJM300_00770: general secretion pathway protein F [K02455]
* PSJM300_00775: general secretion pathway protein G [K02456]
* PSJM300_00780: general secretion pathway protein H [K02457]
* PSJM300_00785: general secretion pathway protein I [K02458]
* PSJM300_00790: general secretion pathway protein J [K02459]
* PSJM300_00795: general secretion pathway protein K [K02460]
* PSJM300_00800: general secretion pathway protein L [K02461]
* PSJM300_00805: general secretion pathway protein M [K02462]
* PSJM300_00765: general secretion pathway protein E [K02454; EC 7.4.2.8]
* PSJM300_18505: secretion pathway ATPase [K02454; EC 7.4.2.8]
* secD (PSJM300_12810): preprotein translocase subunit SecD [K03072]
* secF (PSJM300_12815): preprotein translocase subunit SecF [K03074]
* PSJM300_16995: preprotein translocase subunit SecE [K03073]
* secG (PSJM300_15330): preprotein translocase subunit SecG [K03075]
* secY (PSJM300_16825): preprotein translocase subunit SecY [K03076]
* yajC (PSJM300_12805): preprotein translocase subunit YajC [K03210]
* PSJM300_19225: membrane protein insertase [K03217]
* secA (PSJM300_14665): preprotein translocase subunit SecA [K03070; EC 7.4.2.8]
* PSJM300_01490: signal recognition particle receptor FtsY [K03110]
* PSJM300_18165: preprotein translocase subunit SecB [K03071]
* PSJM300_04570: signal recognition particle protein [K03106; EC 3.6.5.4]
* PSJM300_03135: sec-independent protein translocase protein TatA [K03116]
* PSJM300_17860: translocation protein TatA [K03116]
* PSJM300_17865: translocation protein TatB [K03117]
* PSJM300_17870: sec-independent protein translocase TatC [K03118]
* PSJM300_00700: Rhs element Vgr protein [K11904]
* PSJM300_01195: Rhs element Vgr protein [K11904]
* PSJM300_04005: Rhs element Vgr protein [K11904]
* PSJM300_14110: Rhs element Vgr protein [K11904]
* PSJM300_00695: hypothetical protein [K11903]
* PSJM300_03975: hypothetical protein [K11906]
* PSJM300_03990: type VI secretion protein IcmF [K11891]
* PSJM300_03985: putative outer membrane protein [K11892]
* PSJM300_03055: ATPase [K11907]
* PSJM300_03995: serine/threonine phosphoprotein phosphatase Stp1 [K11915; EC 3.1.3.16]
